blankName (JBiaggi/GECKO): Transport, nucleus
Organism: Yarrowia lipolytica CLIB122
30 reactions.

- myo-inositol 1,3,4,5,6-pentakisphosphate [cytoplasm] <-> myo-inositol 1,3,4,5,6-pentakisphosphate [nucleus]. 1D-myo-inositol 1,3,4,5,6-pentakisphosphate diffusion, no gene assigned.
- 2-oxoglutarate [cytoplasm] <-> 2-oxoglutarate [nucleus]. 2-oxoglutarate transport, no gene assigned.
- acetate [cytoplasm] <-> acetate [nucleus]. acetate transport, no gene assigned.
- acetyl-CoA [cytoplasm] <-> acetyl-CoA [nucleus]. acetyl-CoA transport, no gene assigned.
- ADP [cytoplasm] <-> ADP [nucleus]. ADP transport, no gene assigned.
- AMP [nucleus] <-> AMP [cytoplasm]. AMP transport, no gene assigned.
- ATP [cytoplasm] <-> ATP [nucleus]. ATP diffusion, no gene assigned.
- H2O + CO2 <-> H+_p+1 + bicarbonate in the nucleus. bicarbonate formation, no gene assigned.
- bicarbonate [cytoplasm] <-> bicarbonate [nucleus]. bicarbonate transport, no gene assigned.
- H+_p+1 [cytoplasm] <-> H+_p+1 [nucleus]. H+ diffusion, no gene assigned.
- CDP [cytoplasm] <-> CDP [nucleus]. CDP transport, no gene assigned.
- CO2 [nucleus] <-> CO2 [cytoplasm]. CO2 transport, no gene assigned.
- CoA [cytoplasm] <-> CoA [nucleus]. coenzyme A transport, no gene assigned.
- dADP [cytoplasm] <-> dADP [nucleus]. dADP transport, no gene assigned.
- dCDP [cytoplasm] <-> dCDP [nucleus]. dCDP transport, no gene assigned.
- deamido-NAD(+) [cytoplasm] <-> deamido-NAD(+) [nucleus]. deamino-NAD+ diffusion, no gene assigned.
- dGDP [cytoplasm] <-> dGDP [nucleus]. dGDP transport, no gene assigned.
- dUDP [cytoplasm] <-> dUDP [nucleus]. dUDP diffusion, no gene assigned.
- dUMP [cytoplasm] <-> dUMP [nucleus]. dUMP transport, no gene assigned.
- GDP [cytoplasm] <-> GDP [nucleus]. GDP transport, no gene assigned.
- hydrogen peroxide [cytoplasm] <-> hydrogen peroxide [nucleus]. hydrogen peroxide transport, no gene assigned.
- myo-inositol hexakisphosphate [cytoplasm] <-> myo-inositol hexakisphosphate [nucleus]. inositol hexakisphosphate transport, no gene assigned.
- L-glutamate [cytoplasm] <-> L-glutamate [nucleus]. L-glutamate transport, no gene assigned.
- L-glutamine [cytoplasm] <-> L-glutamine [nucleus]. L-glutamine transport, no gene assigned.
- nicotinamide [cytoplasm] <-> nicotinamide [nucleus]. nicotinamide diffusion, no gene assigned.
- NMN [cytoplasm] <-> NMN [nucleus]. NMN transport, no gene assigned.
- UMP [cytoplasm] <-> UMP [nucleus]. UMP transport, no gene assigned.
- H2O [cytoplasm] <-> H2O [nucleus]. water diffusion, no gene assigned.
- 1-phosphatidyl-1D-myo-inositol 4,5-bisphosphate [nucleus] <-> 1-phosphatidyl-1D-myo-inositol 4,5-bisphosphate [cytoplasm]. 1-phosphatidyl-1D-myo-inositol 4,5-bisphosphate transport, nucleus-cytoplasm, no gene assigned.
- diglyceride [nucleus] <-> diglyceride [cytoplasm]. diglyceride transport, nucleus-cytoplasm, no gene assigned.